MAG9 (Sahak212/metabolic_models): pyrimidine deoxyribonucleotides biosynthesis from CTP
Organism: an organism or community that the file does not name
35 reactions and 24 genes.

- H2O + ATP → Phosphate + H+ + ADP in the cytosol. ATP phosphohydrolase (protein-secreting) (EC 7.6.2.2, 3.6.3.44), encoded by (contig_147_pilon_pilon_147496_149415 or contig_156_pilon_pilon_112299_114344 or contig_156_pilon_pilon_21389_22435 or contig_201_pilon_pilon_627558_628850 or contig_201_pilon_pilon_138498_137776 or contig_201_pilon_pilon_605922_605179 or contig_201_pilon_pilon_557997_558641 or contig_422_pilon_pilon_108565_106874 or contig_422_pilon_pilon_52904_53878 or contig_422_pilon_pilon_51942_52946 or contig_422_pilon_pilon_47320_48843 or contig_64_pilon_pilon_244377_245303 or contig_64_pilon_pilon_104545_103130 or contig_64_pilon_pilon_458354_459112) and (contig_156_pilon_pilon_157880_158623 or contig_24_pilon_pilon_174297_173551 or contig_52_pilon_pilon_2929_3675) and contig_201_pilon_pilon_172397_175198 and contig_201_pilon_pilon_19215_17779 and contig_64_pilon_pilon_298301_296790 and contig_64_pilon_pilon_295841_294453.
- ATP + 2'-Deoxy-5-hydroxymethylcytidine-5'-diphosphate ⇌ ADP + 2'-Deoxy-5-hydroxymethylcytidine-5'-triphosphate in the cytosol. ATP:2'-deoxy-5-hydroxymethylcytidine-5'-diphosphate phosphotransferase (EC 2.7.4.6), encoded by contig_64_pilon_pilon_264803_264357.
- ATP + UDP ⇌ ADP + UTP in the cytosol. ATP:UDP phosphotransferase (EC 2.7.4.6), encoded by contig_64_pilon_pilon_264803_264357.
- H2O + UTP → Phosphate + H+ + UDP in the cytosol. UTP phosphohydrolase (EC 3.6.1.15), no gene assigned.
- ATP + GDP ⇌ ADP + GTP in the cytosol. ATP:GDP phosphotransferase (EC 2.7.4.6), encoded by contig_64_pilon_pilon_264803_264357.
- H2O + GTP → Phosphate + H+ + GDP in the cytosol. GTP phosphohydrolase (vesicle-releasing) (EC 3.6.1.15), no gene assigned.
- H2O + TPP → Phosphate + 2 H+ + Thiamine phosphate in the cytosol. Thiamin diphosphate phosphohydrolase (EC 3.6.1.15), no gene assigned.
- H2O + H+ + dCMP → NH3 + dUMP in the cytosol. dCMP aminohydrolase (EC 3.5.4.12), encoded by contig_64_pilon_pilon_303211_302786.
- H+ + ATP + dUMP ⇌ ADP + dUDP in the cytosol. ATP:dUMP phosphotransferase (EC 2.7.4.12, 2.7.4.13, 2.7.4.9), encoded by contig_64_pilon_pilon_387072_386512.
- ATP + dUDP ⇌ ADP + dUTP in the cytosol. ATP:dUDP phosphotransferase (EC 2.7.4.6), encoded by contig_64_pilon_pilon_264803_264357.
- H2O + dUTP → Phosphate + H+ + dUDP in the cytosol. dUTP nucleotidohydrolase (EC 3.6.1.15), no gene assigned.
- H+ + ATP + dTMP ⇌ ADP + dTDP in the cytosol. ATP:dTMP phosphotransferase (EC 2.7.4.12, 2.7.4.13, 2.7.4.9), encoded by contig_64_pilon_pilon_387072_386512.
- ATP + dTDP ⇌ ADP + TTP in the cytosol. ATP:dTDP phosphotransferase (EC 2.7.4.6), encoded by contig_64_pilon_pilon_264803_264357.
- H2O + TTP → Phosphate + H+ + dTDP in the cytosol. NUCLEOSIDE-TRIPHOSPHATASE-RXN (EC 3.6.1.15), no gene assigned.
- H2O + XTP → Phosphate + H+ + XDP in the cytosol. nucleoside-triphosphatase (XTP) (EC 3.6.1.15), no gene assigned.
- H2O + H+ + CMP → NH3 + UMP in the cytosol. dCMP deaminase (CMP) (EC 3.5.4.12), encoded by contig_64_pilon_pilon_303211_302786.
- ATP + NDP ⇌ ADP + NTP in the cytosol. ATP:nucleoside-diphosphate phosphotransferase (EC 2.7.4.6), encoded by contig_64_pilon_pilon_264803_264357.
- H2O + NTP → Phosphate + H+ + NDP in the cytosol. NTP phosphohydrolase (EC 3.6.1.15), no gene assigned.
- H2O + CTP → Phosphate + H+ + CDP in the cytosol. CTP phosphohydrolase (EC 3.6.1.15), no gene assigned.
- ATP + CDP ⇌ ADP + CTP in the cytosol. ATP:CDP phosphotransferase (EC 2.7.4.6), encoded by contig_64_pilon_pilon_264803_264357.
- CDP + trdrd → H2O + dCDP + trdox in the cytosol. 2'-Deoxycytidine diphosphate:oxidized-thioredoxin 2'-oxidoreductase (EC 1.17.4.1), no gene assigned.
- ATP + dCDP ⇌ ADP + dCTP in the cytosol. ATP:dCDP phosphotransferase (EC 2.7.4.6), encoded by contig_64_pilon_pilon_264803_264357.
- H2O + dCTP → Phosphate + H+ + dCDP in the cytosol. nucleoside triphosphate phosphohydrolase (EC 3.6.1.15), no gene assigned.
- H2O + trdox + 2'-Deoxyribonucleoside diphosphate ⇌ trdrd + Ribonucleoside diphosphate in the cytosol. 2'-Deoxyribonucleoside diphosphate:oxidized-thioredoxin 2'-oxidoreductase (EC 1.17.4.1), no gene assigned.
- ADP + trdrd → H2O + dADP + trdox in the cytosol. 2'-Deoxyadenosine 5'-diphosphate:oxidized-thioredoxin 2'-oxidoreductase (EC 1.17.4.1), no gene assigned.
- ATP + dADP ⇌ ADP + dATP in the cytosol. ATP:dADP phosphotransferase (EC 2.7.4.6), encoded by contig_64_pilon_pilon_264803_264357.
- H2O + dATP → Phosphate + H+ + dADP in the cytosol. nucleoside triphosphate phosphohydrolase (EC 3.6.1.15), no gene assigned.
- GDP + trdrd → H2O + dGDP + trdox in the cytosol. 2'-Deoxyguanosine 5'-diphosphate:oxidized-thioredoxin 2'-oxidoreductase (EC 1.17.4.1), no gene assigned.
- ATP + dGDP ⇌ ADP + dGTP in the cytosol. ATP:dGDP phosphotransferase (EC 2.7.4.6), encoded by contig_64_pilon_pilon_264803_264357.
- H2O + dGTP → Phosphate + H+ + dGDP in the cytosol. nucleoside triphosphate phosphohydrolase (EC 3.6.1.15), no gene assigned.
- UDP + trdrd → H2O + dUDP + trdox in the cytosol. 2'-Deoxyuridine 5'-diphosphate:oxidized-thioredoxin 2'-oxidoreductase (EC 1.17.4.1), no gene assigned.
- H2O + ITP → Phosphate + H+ + IDP in the cytosol. ITP phosphohydrolase (EC 3.6.1.15), no gene assigned.
- ATP + IDP ⇌ ADP + ITP in the cytosol. ATP:IDP phosphotransferase (EC 2.7.4.6), encoded by contig_64_pilon_pilon_264803_264357.
- ATP + dIDP ⇌ ADP + dITP in the cytosol. ATP:dIDP phosphotransferase (EC 2.7.4.6), encoded by contig_64_pilon_pilon_264803_264357.
- H2O + dITP → Phosphate + H+ + dIDP in the cytosol. nucleoside-triphosphatase (dITP) (EC 3.6.1.15), no gene assigned.